Metabolic pathways - Agrobacterium tumefaciens H13-3 (part 6 of 9)
KEGG pathway agr01100
Organism: Agrobacterium tumefaciens H13-3 (Prokaryotes > Bacteria > Alphaproteobacteria > Agrobacterium)
The steps and any description are KEGG's general ones. This genome's genes are matched to them by orthology.

[Further reactions]
Oxaloacetate <=> Phosphoenolpyruvate. ATP + Oxaloacetate <=> ADP + Phosphoenolpyruvate + CO2 (R00341, EC 4.1.1.49). Catalysed by phosphoenolpyruvate carboxykinase (ATP): pckA (AGROH133_02844).
L-Galactose <=> L-Galactono-1,4-lactone. L-Galactose + NAD+ <=> L-Galactono-1,4-lactone + NADH + H+ (R07675, EC 1.1.1.122). Catalysed by D-threo-aldose 1-dehydrogenase: AGROH133_09273, AGROH133_13363.
Oxaloacetate <=> L-Aspartate. L-Aspartate + 2-Oxoglutarate <=> Oxaloacetate + L-Glutamate (R00355, EC 2.6.1.1). Catalysed by aspartate aminotransferase: aatA, AGROH133_12512.
Glycine <=> 5-Aminolevulinate. Succinyl-CoA + Glycine <=> 5-Aminolevulinate + CoA + CO2 (R00830, EC 2.3.1.37). Catalysed by 5-aminolevulinate synthase: hemA (AGROH133_08807).
Sirohydrochlorin <=> Siroheme. Siroheme + 2 H+ <=> Fe2+ + Sirohydrochlorin (R02864, EC 4.99.1.4). Catalysed by uroporphyrin-III C-methyltransferase / precorrin-2 dehydrogenase / sirohydrochlorin ferrochelatase: cysG, AGROH133_12427.
N-Acetyl-L-citrulline <=> L-Citrulline. N-Acetyl-L-citrulline + H2O <=> Acetate + L-Citrulline (R09107, EC 3.5.1.16). Catalysed by acetylornithine deacetylase: AGROH133_11454.
Anthraniloyl-CoA <=> 2-Methylquinolin-4-ol. Anthraniloyl-CoA + 2 Malonyl-CoA <=> 2-Methylquinolin-4-ol + 3 CO2 + 3 CoA (R12049, EC 2.3.1.-). Catalysed by acyl carrier protein: acpP (AGROH133_05215), AGROH133_10570.
Indoleglycerol phosphate <=> Indole. Indoleglycerol phosphate <=> Indole + D-Glyceraldehyde 3-phosphate (R02340, EC 4.2.1.20). Catalysed by tryptophan synthase alpha chain: trpA; tryptophan synthase beta chain: trpB.
Acetate <=> Acetyl-CoA. ATP + Acetate + CoA <=> AMP + Diphosphate + Acetyl-CoA (R00235, EC 6.2.1.1). Catalysed by acetyl-CoA synthetase: acs (AGROH133_09154).
L-Gulonate <=> L-Gulono-1,4-lactone. L-Gulono-1,4-lactone + H2O <=> L-Gulonate (R02933, EC 3.1.1.17). Catalysed by gluconolactonase: AGROH133_12758.
5,10-Methylenetetrahydrofolate <=> 5-Methyltetrahydrofolate. 5-Methyltetrahydrofolate + NAD+ <=> 5,10-Methylenetetrahydrofolate + NADH + H+ (R07168, EC 1.5.1.54). Catalysed by methylenetetrahydrofolate reductase (NADH): metF (AGROH133_06737), metF (AGROH133_07485).
Thiamine <=> Thiamin diphosphate. ATP + Thiamine <=> AMP + Thiamin diphosphate (R00619, EC 2.7.6.2). Catalysed by thiamine pyrophosphokinase: AGROH133_09082.
2-trans,6-trans-Farnesal <=> Farnesoic acid. 2-trans,6-trans-Farnesal + NAD+ + H2O <=> Farnesoic acid + NADH + H+ (R08146, EC 1.2.1.3). Catalysed by aldehyde dehydrogenase (NAD+): AGROH133_11457, AGROH133_13232, AGROH133_15101, AGROH133_15138.
5-Hydroxyisourate <=> 5-Hydroxy-2-oxo-4-ureido-2,5-dihydro-1H-imidazole-5-carboxylate. 5-Hydroxyisourate + H2O <=> 5-Hydroxy-2-oxo-4-ureido-2,5-dihydro-1H-imidazole-5-carboxylate (R06601, EC 3.5.2.17). Catalysed by 5-hydroxyisourate hydrolase: AGROH133_08021.
(S)-Allantoin <=> Allantoate. (S)-Allantoin + H2O <=> Allantoate (R02425, EC 3.5.2.5). Catalysed by allantoinase: AGROH133_08026.
1-alpha-D-[(1->4)-alpha-D-Glucosyl](n-1)-alpha-D-glucopyranoside <=> alpha,alpha-Trehalose. 1-alpha-D-[(1->4)-alpha-D-Glucosyl](n-1)-alpha-D-glucopyranoside + H2O <=> alpha,alpha-Trehalose + Maltodextrin (R11256, EC 3.2.1.141). Catalysed by maltooligosyltrehalose trehalohydrolase: AGROH133_14064, AGROH133_14476.
L-Threonine <=> 2-Oxobutanoate. L-Threonine <=> 2-Oxobutanoate + Ammonia (R00996, EC 4.3.1.19). Catalysed by threonine dehydratase: ilvA, AGROH133_09403.
(Gal)1 (GlcNAc)2 (S)1 <=> (Gal)1 (GlcNAc)1 (S)1. G13074 + H2O <=> G01391 + N-Acetyl-D-glucosamine (R07809, EC 3.2.1.52). Catalysed by hexosaminidase: AGROH133_08765.
(Gal)1 (GlcNAc)2 (S)2 <=> (Gal)1 (GlcNAc)1 (S)1. G13073 + H2O <=> G01391 + N-Acetyl-D-glucosamine 6-sulfate (R07810, EC 3.2.1.52). Catalysed by hexosaminidase: AGROH133_08765.
S-Adenosyl-L-homocysteine <=> S-Ribosyl-L-homocysteine. S-Adenosyl-L-homocysteine + H2O <=> S-Ribosyl-L-homocysteine + Adenine (R00194, EC 3.2.2.9). Catalysed by adenosylhomocysteine nucleosidase: pfs.
7,8-Dihydroneopterin 3'-triphosphate <=> 6-Pyruvoyltetrahydropterin. 7,8-Dihydroneopterin 3'-triphosphate <=> 6-Pyruvoyltetrahydropterin + Triphosphate (R04286, EC 4.2.3.12). Catalysed by 6-pyruvoyltetrahydropterin/6-carboxytetrahydropterin synthase: AGROH133_11259.
Ammonia <=> L-Glutamine. ATP + L-Glutamate + Ammonia <=> ADP + Orthophosphate + L-Glutamine (R00253, EC 6.3.1.2). Catalysed by glutamine synthetase: glnA (AGROH133_03186), glnA (AGROH133_04046), glnA (AGROH133_06747), glnA4 (AGROH133_07519), glnA (AGROH133_08236), AGROH133_12302.
Very-long-chain acyl-CoA <=> Very-long-chain alpha-carboxyacyl-CoA. ATP + Very-long-chain acyl-CoA + HCO3- <=> ADP + Orthophosphate + Very-long-chain alpha-carboxyacyl-CoA (R13256, EC 6.4.1.-). Catalysed by acetyl-CoA/propionyl-CoA/long-chain acyl-CoA carboxylase, biotin carboxylase, biotin carboxyl carrier protein: AGROH133_12460.
(2R)-3-Sulfolactate <=> 3-Sulfopyruvate. (2R)-3-Sulfolactate + NAD+ <=> 3-Sulfopyruvate + NADH + H+ (R07136, EC 1.1.1.37). Catalysed by malate dehydrogenase: mdh.
L-Tyrosine <=> 3-(4-Hydroxyphenyl)pyruvate. L-Tyrosine + 2-Oxoglutarate <=> 3-(4-Hydroxyphenyl)pyruvate + L-Glutamate (R00734, EC 2.6.1.1, 2.6.1.9). Catalysed by aspartate aminotransferase: aatA, AGROH133_12512; histidinol-phosphate aminotransferase: hisC, AGROH133_11937.
Propanoyl-CoA <=> Propenoyl-CoA. Electron-transferring flavoprotein + Propanoyl-CoA <=> Reduced electron-transferring flavoprotein + Propenoyl-CoA (R04432, EC 1.3.8.1). Catalysed by butyryl-CoA dehydrogenase: AGROH133_11610.
Reduced FMN <=> FMN. Reduced FMN + NAD+ <=> FMN + NADH + H+ (R05705, EC 1.5.1.36, 1.5.1.42). Catalysed by flavin-dependent trigonelline monooxygenase, reductase component: AGROH133_12288; sulfoquinovose monooxygenase component: AGROH133_11079.
D-Tagaturonate <=> D-Altronate. D-Altronate + NAD+ <=> D-Tagaturonate + NADH + H+ (R02555, EC 1.1.1.58). Catalysed by tagaturonate reductase: uxaB (AGROH133_09270).
Acetoacetate <=> (R)-3-Hydroxybutanoate. (R)-3-Hydroxybutanoate + NAD+ <=> Acetoacetate + NADH + H+ (R01361, EC 1.1.1.30). Catalysed by 3-hydroxybutyrate dehydrogenase: bdhA (AGROH133_07980), AGROH133_12989.
1-Dephospho-KDO2-lipid A <=> 1-PEtN-KDO2-lipid A. Phosphatidylethanolamine + 1-Dephospho-KDO2-lipid A <=> Diacylglycerol + 1-PEtN-KDO2-lipid A (R12202, EC 2.7.8.43). Catalysed by lipid A ethanolaminephosphotransferase: AGROH133_12717.
3-Aminopropanal <=> beta-Alanine. 3-Aminopropanal + NAD+ + H2O <=> beta-Alanine + NADH + H+ (R00904, EC 1.2.1.3). Catalysed by aldehyde dehydrogenase (NAD+): AGROH133_11457, AGROH133_13232, AGROH133_15101, AGROH133_15138.
8-Amino-7-(carboxyamino)nonanoate <=> Dethiobiotin. 8-Amino-7-(carboxyamino)nonanoate + ATP <=> Dethiobiotin + ADP + Orthophosphate (R12934, EC 6.3.3.3). Catalysed by dethiobiotin synthetase: AGROH133_12675.
D-Glucose 1-phosphate <=> CDP-glucose. CTP + D-Glucose 1-phosphate <=> Diphosphate + CDP-glucose (R00956, EC 2.7.7.33). Catalysed by glucose-1-phosphate cytidylyltransferase: AGROH133_10206.
CDP-4-dehydro-6-deoxy-D-glucose <=> CDP-4-dehydro-3,6-dideoxy-D-glucose. CDP-4-dehydro-3,6-dideoxy-D-glucose + NAD+ + H2O <=> CDP-4-dehydro-6-deoxy-D-glucose + NADH + H+ (R03391, EC 1.17.1.1). Catalysed by CDP-4-dehydro-6-deoxyglucose reductase, E3: AGROH133_05430.
CDP-4-dehydro-6-deoxy-D-glucose <=> CDP-4-dehydro-3,6-dideoxy-D-glucose. CDP-4-dehydro-3,6-dideoxy-D-glucose + NADP+ + H2O <=> CDP-4-dehydro-6-deoxy-D-glucose + NADPH + H+ (R03392, EC 1.17.1.1). Catalysed by CDP-4-dehydro-6-deoxyglucose reductase, E3: AGROH133_05430.
UDP-N-acetyl-alpha-D-glucosamine <=> UDP-N-acetyl-2-amino-2-deoxy-D-glucuronate. UDP-N-acetyl-alpha-D-glucosamine + 2 NAD+ + H2O <=> UDP-N-acetyl-2-amino-2-deoxy-D-glucuronate + 2 NADH + 2 H+ (R00421, EC 1.1.1.136). Catalysed by UDP-N-acetyl-D-glucosamine dehydrogenase: AGROH133_08733.
Decaprenol phosphate + UDP-N-acetyl-D-glucosamine <=> GlcNAc-pyrophosphoryldecaprenol. UDP-N-acetyl-D-glucosamine + Decaprenol phosphate <=> UMP + GlcNAc-pyrophosphoryldecaprenol (R12075, EC 2.7.8.35). Catalysed by UDP-GlcNAc:undecaprenyl-phosphate/decaprenyl-phosphate GlcNAc-1-phosphate transferase: AGROH133_10169.
1D-myo-Inositol 3-phosphate <=> myo-Inositol. 1D-myo-Inositol 3-phosphate + H2O <=> myo-Inositol + Orthophosphate (R01187, EC 3.1.3.25). Catalysed by myo-inositol-1(or 4)-monophosphatase: AGROH133_04252, AGROH133_12103, AGROH133_13410, AGROH133_13447, AGROH133_13980, AGROH133_14886.
Agmatine <=> Putrescine. Agmatine + H2O <=> Putrescine + Urea (R01157, EC 3.5.3.11). Catalysed by agmatinase: speB (AGROH133_05580), AGROH133_12531.
N4-Acetylaminobutanal <=> 4-Acetamidobutanoate. N4-Acetylaminobutanal + NAD+ + H2O <=> 4-Acetamidobutanoate + NADH + H+ (R05050, EC 1.2.1.3). Catalysed by aldehyde dehydrogenase (NAD+): AGROH133_11457, AGROH133_13232, AGROH133_15101, AGROH133_15138.
gamma-L-Glutamylputrescine <=> gamma-Glutamyl-gamma-aminobutyraldehyde. gamma-L-Glutamylputrescine + H2O + Oxygen <=> gamma-Glutamyl-gamma-aminobutyraldehyde + Ammonia + Hydrogen peroxide (R07415, EC 1.4.3.-). Catalysed by gamma-glutamylputrescine oxidase: ordL (AGROH133_03187), ordL (AGROH133_04045), AGROH133_10102.
1-Acyl-sn-glycerol 3-phosphate <=> Phosphatidate. Phosphatidate + CoA <=> 1-Acyl-sn-glycerol 3-phosphate + Acyl-CoA (R02241, EC 2.3.1.51). Catalysed by 1-acyl-sn-glycerol-3-phosphate acyltransferase: AGROH133_11930.
(S)-1-Pyrroline-5-carboxylate <=> L-Proline. L-Proline + NAD+ <=> (S)-1-Pyrroline-5-carboxylate + NADH + H+ (R01248, EC 1.5.1.2). Catalysed by pyrroline-5-carboxylate reductase: proC, AGROH133_12602.
3-(Methylthio)propanoyl-CoA <=> 3-(Methylthio)acryloyl-CoA. 3-(Methylthio)propanoyl-CoA + Acceptor <=> 3-(Methylthio)acryloyl-CoA + Reduced acceptor (R11130, EC 1.3.99.41). Catalysed by 3-(methylsulfanyl)propanoyl-CoA dehydrogenase: acd (AGROH133_03802), mmgC (AGROH133_04337).
Prephenate <=> 3-(4-Hydroxyphenyl)pyruvate. Prephenate + NAD+ <=> 3-(4-Hydroxyphenyl)pyruvate + CO2 + NADH + H+ (R01728, EC 1.3.1.12). Catalysed by cyclohexadieny/prephenate dehydrogenase: AGROH133_11936.
L-Arogenate <=> L-Tyrosine. L-Arogenate + NAD+ <=> L-Tyrosine + CO2 + NADH + H+ (R00732, EC 1.3.1.43). Catalysed by cyclohexadieny/prephenate dehydrogenase: AGROH133_11936.
L-Arogenate <=> L-Phenylalanine. L-Arogenate <=> L-Phenylalanine + H2O + CO2 (R00691, EC 4.2.1.51). Catalysed by prephenate dehydratase: pheA.
6-Dehydro-D-glucose <=> D-Glucose. D-Glucose + NADP+ <=> 6-Dehydro-D-glucose + NADPH + H+ (R12997, EC 1.1.1.432). Catalysed by 6-dehydroglucose reductase: AGROH133_11080.
N-Acetyl-D-glucosamine <=> N-Acetyl-D-glucosamine 6-phosphate. ATP + N-Acetyl-D-glucosamine <=> ADP + N-Acetyl-D-glucosamine 6-phosphate (R01201, EC 2.7.1.59). Catalysed by N-acetylglucosamine kinase: AGROH133_08796.
N-Acylsphingosine <=> Glucosylceramide. UDP-glucose + N-Acylsphingosine <=> UDP + Glucosylceramide (R01497, EC 2.4.1.80). Catalysed by ceramide glucosyltransferase: ugcG (AGROH133_06859).
UDP-glucuronate <=> UDP-D-galacturonate (R01385, EC 5.1.3.6). Catalysed by UDP-glucuronate 4-epimerase: AGROH133_13009.
Hexadecanoic acid <=> Palmitoyl-CoA. ATP + Hexadecanoic acid + CoA <=> AMP + Palmitoyl-CoA + Diphosphate (R01280, EC 6.2.1.3). Catalysed by long-chain-fatty-acid---CoA ligase: fadD (AGROH133_03649).
Ubiquinone + NADH + H+ => Ubiquinol + NAD+. Ubiquinone + NADH + H+ + 4 H+ <=> Ubiquinol + NAD+ + 4 H+ (R11945, EC 7.1.1.2). Catalysed by NADH-quinone oxidoreductase subunit A: nuoA (AGROH133_05618); NADH-quinone oxidoreductase subunit B: nuoB (AGROH133_05623); NADH-quinone oxidoreductase subunit C: nuoC (AGROH133_05624); NADH-quinone oxidoreductase subunit D: nuoD (AGROH133_05626); NADH-quinone oxidoreductase subunit E: nuoE (AGROH133_05629); NADH-quinone oxidoreductase subunit F: nuoF (AGROH133_05630); NADH-quinone oxidoreductase subunit G: nuoG (AGROH133_05631); NADH-quinone oxidoreductase subunit H: nuoH (AGROH133_05632); NADH-quinone oxidoreductase subunit I: nuoI (AGROH133_05642); NADH-quinone oxidoreductase subunit J: nuoJ (AGROH133_05643); NADH-quinone oxidoreductase subunit K: nuoK (AGROH133_05649); NADH-quinone oxidoreductase subunit L: nuoL (AGROH133_05653); NADH-quinone oxidoreductase subunit M: nuoM (AGROH133_05671); NADH-quinone oxidoreductase subunit N: nuoN (AGROH133_05686).
D-Ribose 5-phosphate <=> 5-Phospho-alpha-D-ribose 1-diphosphate. ATP + D-Ribose 5-phosphate <=> AMP + 5-Phospho-alpha-D-ribose 1-diphosphate (R01049, EC 2.7.6.1). Catalysed by ribose-phosphate pyrophosphokinase: prsA (AGROH133_07724).
2-Oxoadipate <=> Glutaryl-CoA. 2-Oxoadipate + CoA + NAD+ <=> Glutaryl-CoA + CO2 + NADH + H+ (R01933, EC 1.2.1.-). Catalysed by dihydrolipoyl dehydrogenase: lpdA; 2-oxoglutarate dehydrogenase E2 component (dihydrolipoamide succinyltransferase): sucB.
3-Dehydroshikimate <=> 3,4-Dihydroxybenzoate. 3-Dehydroshikimate <=> 3,4-Dihydroxybenzoate + H2O (R01627, EC 4.2.1.118). Catalysed by 3-dehydroshikimate dehydratase: AGROH133_13891.
6-Deoxy-6-sulfo-D-fructose <=> 6-Deoxy-6-sulfo-D-fructose 1-phosphate. ATP + 6-Deoxy-6-sulfo-D-fructose <=> ADP + 6-Deoxy-6-sulfo-D-fructose 1-phosphate (R10970, EC 2.7.1.184). Catalysed by sulfofructose kinase: AGROH133_08520.
Malonyl-[acyl-carrier protein] + Hexadecanoyl-[acp] <=> 3-Oxostearoyl-[acp]. Hexadecanoyl-[acp] + Malonyl-[acyl-carrier protein] <=> 3-Oxostearoyl-[acp] + Acyl-carrier protein + CO2 (R07762, EC 2.3.1.179, 2.3.1.41). Catalysed by 3-oxoacyl-[acyl-carrier-protein] synthase I: fabB; 3-oxoacyl-[acyl-carrier-protein] synthase II: fabF, fabF1, fabF2, AGROH133_13076.
3-Oxostearoyl-[acp] <=> (3R)-3-Hydroxyoctadecanoyl-[acyl-carrier protein]. 3-Oxostearoyl-[acp] + NADPH + H+ <=> (3R)-3-Hydroxyoctadecanoyl-[acyl-carrier protein] + NADP+ (R07763, EC 1.1.1.100). Catalysed by 3-oxoacyl-[acyl-carrier protein] reductase: AGROH133_04938, fabG, AGROH133_10143, AGROH133_13359, AGROH133_14099, AGROH133_14307, AGROH133_14314, AGROH133_14358, AGROH133_14376, AGROH133_14697.
(3R)-3-Hydroxyoctadecanoyl-[acyl-carrier protein] <=> (2E)-Octadecenoyl-[acp]. (3R)-3-Hydroxyoctadecanoyl-[acyl-carrier protein] <=> (2E)-Octadecenoyl-[acp] + H2O (R07764, EC 2.3.1.-, 4.2.1.-). Catalysed by 3-hydroxyacyl-[acyl-carrier-protein] dehydratase: fabZ.
(2E)-Octadecenoyl-[acp] <=> Octadecanoyl-[acyl-carrier protein]. (2E)-Octadecenoyl-[acp] + NADH + H+ <=> Octadecanoyl-[acyl-carrier protein] + NAD+ (R07765, EC 1.3.1.9). Catalysed by enoyl-[acyl-carrier protein] reductase I: fabI.
Retinol <=> Retinal. Retinol + NAD+ <=> Retinal + NADH + H+ (R02124, EC 1.1.1.1). Catalysed by alcohol dehydrogenase: adh (AGROH133_07554); S-(hydroxymethyl)glutathione dehydrogenase / alcohol dehydrogenase: adhC (AGROH133_06548); alcohol dehydrogenase, propanol-preferring: adhP (AGROH133_04112).
CoA <=> Acyl-carrier protein. CoA + Apo-[acyl-carrier protein] <=> Adenosine 3',5'-bisphosphate + Acyl-carrier protein (R01625, EC 2.7.8.7). Catalysed by holo-[acyl-carrier protein] synthase: acpS (AGROH133_05025); enterobactin synthetase component D / holo-[acyl-carrier protein] synthase: AGROH133_13520.
Pantetheine 4'-phosphate <=> Dephospho-CoA. Dephospho-CoA + H2O <=> Pantetheine 4'-phosphate + AMP (R03036, EC 3.6.1.9). Catalysed by nucleoside triphosphate diphosphatase: mazG (AGROH133_05963).
Acetoacetyl-CoA <=> Acetoacetate. ATP + Acetoacetate + CoA <=> AMP + Diphosphate + Acetoacetyl-CoA (R01357, EC 6.2.1.16). Catalysed by acetoacetyl-CoA synthetase: AGROH133_12988.
Acetoacetyl-CoA <=> (S)-3-Hydroxybutanoyl-CoA. (S)-3-Hydroxybutanoyl-CoA + NADP+ <=> Acetoacetyl-CoA + NADPH + H+ (R01976, EC 1.1.1.157). Catalysed by 3-hydroxybutyryl-CoA dehydrogenase: AGROH133_11906.
(S)-3-Hydroxybutanoyl-CoA <=> (R)-3-Hydroxybutanoyl-CoA (R03276, EC 5.1.2.3). Catalysed by 3-hydroxyacyl-CoA dehydrogenase / enoyl-CoA hydratase / 3-hydroxybutyryl-CoA epimerase: fadB.
(R)-3-Hydroxybutanoyl-CoA <=> Poly-beta-hydroxybutyrate. n (R)-3-Hydroxybutanoyl-CoA <=> Poly-beta-hydroxybutyrate + n CoA (R04254, EC 2.3.1.304). Catalysed by poly[(R)-3-hydroxyalkanoate] polymerase subunit PhaC: phbC (AGROH133_06421).
Poly-beta-hydroxybutyrate <=> (R)-3-((R)-3-Hydroxybutanoyloxy)butanoate. Poly-beta-hydroxybutyrate + H2O <=> Poly[(R)-3-hydroxybutanoate]x + (R)-3-((R)-3-Hydroxybutanoyloxy)butanoate (R05118, EC 3.1.1.75). Catalysed by poly(3-hydroxybutyrate) depolymerase: depA (AGROH133_02821).
3-Oxopropanoate <=> beta-Alanine. L-Alanine + 3-Oxopropanoate <=> Pyruvate + beta-Alanine (R00907, EC 2.6.1.18). Catalysed by beta-alanine--pyruvate transaminase: AGROH133_11225.
3-Oxopropanoate <=> beta-Alanine. beta-Alanine + 2-Oxoglutarate <=> 3-Oxopropanoate + L-Glutamate (R00908, EC 2.6.1.19). Catalysed by 4-aminobutyrate aminotransferase / (S)-3-amino-2-methylpropionate transaminase / 5-aminovalerate transaminase: AGROH133_14964.
Propanoyl-CoA <=> Enzyme N6-(S-propyldihydrolipoyl)lysine. Propanoyl-CoA + Enzyme N6-(dihydrolipoyl)lysine <=> CoA + Enzyme N6-(S-propyldihydrolipoyl)lysine (R10998, EC 2.3.1.168). Catalysed by 2-oxoisovalerate dehydrogenase E2 component (dihydrolipoyl transacylase): AGROH133_11607.
2-Chloro-3-oxoadipate <=> 2,5-Dichloro-4-oxohex-2-enedioate. 2,5-Dichloro-4-oxohex-2-enedioate + 2 NADH + 2 H+ <=> 2-Chloro-3-oxoadipate + Hydrochloric acid + 2 NAD+ (R06848, EC 1.3.1.32). Catalysed by maleylacetate reductase: macA (AGROH133_08583).
2,5-Dichloro-4-oxohex-2-enedioate <=> 2,5-Dichloro-carboxymethylenebut-2-en-4-olide. 2,5-Dichloro-carboxymethylenebut-2-en-4-olide + H2O <=> 2,5-Dichloro-4-oxohex-2-enedioate (R06835, EC 3.1.1.45). Catalysed by carboxymethylenebutenolidase: dlhH (AGROH133_04113).
Fumarate <=> L-Aspartate. L-Aspartate <=> Fumarate + Ammonia (R00490, EC 4.3.1.1). Catalysed by aspartate ammonia-lyase: AGROH133_10101, AGROH133_12223.
L-Glutamate <=> L-Glutamine. L-Glutamine + H2O <=> L-Glutamate + Ammonia (R00256, EC 3.5.1.2, 6.3.5.5). Catalysed by glutaminase: glsA (AGROH133_06973); carbamoyl-phosphate synthase large subunit: carB; carbamoyl-phosphate synthase small subunit: carA; phosphoribosylformylglycinamidine synthase subunit PurQ / glutaminase: purQ.
L-Glutamate <=> D-Glutamate (R00260, EC 5.1.1.3). Catalysed by glutamate racemase: murI (AGROH133_07008).
2-Oxoglutarate <=> L-Glutamate. 2 L-Glutamate + NADP+ <=> L-Glutamine + 2-Oxoglutarate + NADPH + H+ (R00114, EC 1.4.1.13). Catalysed by glutamate synthase (NADPH) large chain: gltB, AGROH133_12173; glutamate synthase (NADPH) small chain: AGROH133_12169.
L-Glutamate <=> (S)-1-Pyrroline-5-carboxylate. (S)-1-Pyrroline-5-carboxylate + NAD+ + 2 H2O <=> L-Glutamate + NADH + H+ (R00707, EC 1.2.1.88). Catalysed by RHH-type transcriptional regulator, proline utilization regulon repressor / proline dehydrogenase / delta 1-pyrroline-5-carboxylate dehydrogenase: AGROH133_13036.
2-Oxoglutarate <=> L-Glutamate. L-Glutamate + NAD+ + H2O <=> 2-Oxoglutarate + Ammonia + NADH + H+ (R00243, EC 1.4.1.2). Catalysed by glutamate dehydrogenase: gdh (AGROH133_09196).
Glyoxylate <=> Glycolate. Glycolate + NADP+ <=> Glyoxylate + NADPH + H+ (R00465, EC 1.1.1.79). Catalysed by glyoxylate/hydroxypyruvate reductase: AGROH133_11455, AGROH133_12808.
(4R)-4-Hydroxy-2-oxoglutarate <=> L-erythro-4-Hydroxyglutamate. L-erythro-4-Hydroxyglutamate + 2-Oxoglutarate <=> (4R)-4-Hydroxy-2-oxoglutarate + L-Glutamate (R05052, EC 2.6.1.1). Catalysed by aspartate aminotransferase: aatA, AGROH133_12512.
L-erythro-4-Hydroxyglutamate <=> L-1-Pyrroline-3-hydroxy-5-carboxylate. L-1-Pyrroline-3-hydroxy-5-carboxylate + NAD+ + 2 H2O <=> L-erythro-4-Hydroxyglutamate + NADH + H+ (R04444, EC 1.2.1.88). Catalysed by RHH-type transcriptional regulator, proline utilization regulon repressor / proline dehydrogenase / delta 1-pyrroline-5-carboxylate dehydrogenase: AGROH133_13036.
L-erythro-4-Hydroxyglutamate <=> L-1-Pyrroline-3-hydroxy-5-carboxylate. L-1-Pyrroline-3-hydroxy-5-carboxylate + NADP+ + 2 H2O <=> L-erythro-4-Hydroxyglutamate + NADPH + H+ (R04445, EC 1.2.1.88). Catalysed by RHH-type transcriptional regulator, proline utilization regulon repressor / proline dehydrogenase / delta 1-pyrroline-5-carboxylate dehydrogenase: AGROH133_13036.
L-erythro-4-Hydroxyglutamate <=> L-4-Hydroxyglutamate semialdehyde. L-erythro-4-Hydroxyglutamate + NADH + H+ <=> L-4-Hydroxyglutamate semialdehyde + NAD+ + H2O (R05051, EC 1.2.1.88). Catalysed by RHH-type transcriptional regulator, proline utilization regulon repressor / proline dehydrogenase / delta 1-pyrroline-5-carboxylate dehydrogenase: AGROH133_13036.
(4R)-4-Hydroxy-2-oxoglutarate <=> L-erythro-4-Hydroxyglutamate. D-Aspartate + (4R)-4-Hydroxy-2-oxoglutarate <=> Oxaloacetate + L-erythro-4-Hydroxyglutamate (R05053, EC 2.6.1.21). Catalysed by D-alanine transaminase: dat (AGROH133_08522).
Glyoxylate <=> Glycolate. Glycolate + Acceptor <=> Glyoxylate + Reduced acceptor (R00476, EC 1.1.99.14). Catalysed by glycolate dehydrogenase FAD-linked subunit: glcD; glycolate dehydrogenase FAD-binding subunit: glcE; glycolate dehydrogenase iron-sulfur subunit: glcF.
Pyridoxine <=> Pyridoxine phosphate. ATP + Pyridoxine <=> ADP + Pyridoxine phosphate (R01909, EC 2.7.1.35). Catalysed by pyridoxine kinase: pdxK (AGROH133_08461).
Glycine <=> L-Threonine. L-Threonine <=> Glycine + Acetaldehyde (R00751, EC 4.1.2.48). Catalysed by threonine aldolase: AGROH133_12174.
alpha-Aminopropiononitrile <=> Alanine. alpha-Aminopropiononitrile + 2 H2O <=> Alanine + Ammonia (R03542, EC 3.5.5.1). Catalysed by nitrilase: AGROH133_14612.
gamma-Amino-gamma-cyanobutanoate <=> Glutamate. gamma-Amino-gamma-cyanobutanoate + 2 H2O <=> Glutamate + Ammonia (R01887, EC 3.5.5.1). Catalysed by nitrilase: AGROH133_14612.
L-Aspartate <=> D-Aspartate (R00491, EC 5.1.1.13). Catalysed by aspartate racemase: AGROH133_12872, AGROH133_14377.
Pyruvate <=> (S)-Lactate. (S)-Lactate + 2 Ferricytochrome c <=> Pyruvate + 2 Ferrocytochrome c + 2 H+ (R00196, EC 1.1.2.3). Catalysed by L-lactate dehydrogenase (cytochrome): lldD (AGROH133_08009), AGROH133_12355.
Acetate <=> Acetyl adenylate. ATP + Acetate <=> Diphosphate + Acetyl adenylate (R00316, EC 6.2.1.1). Catalysed by acetyl-CoA synthetase: acs.
Acetyl adenylate <=> Acetyl-CoA. Acetyl adenylate + CoA <=> AMP + Acetyl-CoA (R00236, EC 6.2.1.1). Catalysed by acetyl-CoA synthetase: acs.
Acetaldehyde <=> Acetate. Acetaldehyde + NAD+ + H2O <=> Acetate + NADH + H+ (R00710, EC 1.2.1.3). Catalysed by aldehyde dehydrogenase (NAD+): AGROH133_11457, AGROH133_13232, AGROH133_15101, AGROH133_15138.
Acetaldehyde <=> Acetate. Acetaldehyde + NADP+ + H2O <=> Acetate + NADPH + H+ (R00711, EC 1.2.1.-). Catalysed by aldehyde dehydrogenase: aldB (AGROH133_07750).
Methylphosphonate <=> alpha-D-Ribose 1-methylphosphonate 5-triphosphate. ATP + Methylphosphonate <=> alpha-D-Ribose 1-methylphosphonate 5-triphosphate + Adenine (R10185, EC 2.7.8.37). Catalysed by alpha-D-ribose 1-methylphosphonate 5-triphosphate synthase subunit PhnL: phnL (AGROH133_03151); alpha-D-ribose 1-methylphosphonate 5-triphosphate synthase subunit PhnI: phnI (AGROH133_03156); alpha-D-ribose 1-methylphosphonate 5-triphosphate synthase subunit PhnH: phnH (AGROH133_03157); alpha-D-ribose 1-methylphosphonate 5-triphosphate synthase subunit PhnG: phnG (AGROH133_03158).
alpha-D-Ribose 1-methylphosphonate 5-triphosphate <=> alpha-D-Ribose 1-methylphosphonate 5-phosphate. alpha-D-Ribose 1-methylphosphonate 5-triphosphate + H2O <=> alpha-D-Ribose 1-methylphosphonate 5-phosphate + Diphosphate (R10186, EC 3.6.1.63). Catalysed by alpha-D-ribose 1-methylphosphonate 5-triphosphate diphosphatase: phnM (AGROH133_03134).
alpha-D-Ribose 1-methylphosphonate 5-phosphate <=> alpha-D-Ribose 1,2-cyclic phosphate 5-phosphate. alpha-D-Ribose 1-methylphosphonate 5-phosphate + S-Adenosyl-L-methionine + Reduced acceptor <=> alpha-D-Ribose 1,2-cyclic phosphate 5-phosphate + Methane + L-Methionine + 5'-Deoxyadenosine + Acceptor (R10204, EC 4.7.1.1). Catalysed by alpha-D-ribose 1-methylphosphonate 5-phosphate C-P lyase: phnJ (AGROH133_03153).
alpha-D-Ribose 1,2-cyclic phosphate 5-phosphate <=> D-Ribose 1,5-bisphosphate. alpha-D-Ribose 1,2-cyclic phosphate 5-phosphate + H2O <=> D-Ribose 1,5-bisphosphate (R10205, EC 3.1.4.55). Catalysed by phosphoribosyl 1,2-cyclic phosphate phosphodiesterase: AGROH133_06111.
D-Ribose 1,5-bisphosphate <=> 5-Phospho-alpha-D-ribose 1-diphosphate. D-Ribose 1,5-bisphosphate + ATP <=> 5-Phospho-alpha-D-ribose 1-diphosphate + ADP (R06836, EC 2.7.4.23). Catalysed by ribose 1,5-bisphosphokinase: gmk (AGROH133_03133).
(R)-Lactate <=> Methylglyoxal. (R)-Lactate <=> Methylglyoxal + H2O (R09796, EC 4.2.1.130). Catalysed by D-lactate dehydratase / protein deglycase: AGROH133_14589.
Pyruvate <=> (R)-Lactate. (R)-Lactate + 2 Ferricytochrome c <=> Pyruvate + 2 Ferrocytochrome c + 2 H+ (R00197, EC 1.1.2.4). Catalysed by D-lactate dehydrogenase (cytochrome): dld (AGROH133_07319), AGROH133_12637.
Pyruvate <=> Acetyl-CoA. Pyruvate + CoA + NAD+ <=> Acetyl-CoA + CO2 + NADH + H+ (R00209, EC 1.2.1.104). Catalysed by pyruvate dehydrogenase E1 component subunit alpha: pdhA (AGROH133_05920); pyruvate dehydrogenase E1 component subunit beta: pdhB (AGROH133_05921); dihydrolipoyl dehydrogenase: lpdA; pyruvate dehydrogenase E2 component (dihydrolipoyllysine-residue acetyltransferase): aceF (AGROH133_05922).
Pyruvate <=> L-Cysteine. L-Cysteine + H2O <=> Hydrogen sulfide + Pyruvate + Ammonia (R00782, EC 4.4.1.13). Catalysed by cysteine-S-conjugate beta-lyase: metC.
L-Cystine <=> Thiocysteine. L-Cystine + H2O <=> Pyruvate + Ammonia + Thiocysteine (R02408, EC 4.4.1.13). Catalysed by cysteine-S-conjugate beta-lyase: metC.
L-Cysteate <=> 3-Sulfopyruvate. L-Cysteate + 2-Oxoglutarate <=> 3-Sulfopyruvate + L-Glutamate (R02433, EC 2.6.1.1). Catalysed by aspartate aminotransferase: aatA, AGROH133_12512.
Pyruvate <=> D-Alanine. D-Alanine + 2-Oxoglutarate <=> Pyruvate + D-Glutamate (R01148, EC 2.6.1.21). Catalysed by D-alanine transaminase: dat.
D-Alanine <=> D-Alanyl-D-alanine. ATP + 2 D-Alanine <=> ADP + Orthophosphate + D-Alanyl-D-alanine (R01150, EC 6.3.2.4). Catalysed by D-alanine-D-alanine ligase: ddl (AGROH133_07410), AGROH133_14578.
Pyruvate <=> D-Alanine. D-Amino acid + Pyruvate <=> 2-Oxo acid + D-Alanine (R01344, EC 2.6.1.21). Catalysed by D-alanine transaminase: dat.
Pyruvate <=> Mercaptopyruvate. Mercaptopyruvate + Thioredoxin <=> Hydrogen sulfide + Pyruvate + Thioredoxin disulfide (R03105, EC 2.8.1.2). Catalysed by thiosulfate/3-mercaptopyruvate sulfurtransferase: sseA (AGROH133_05485).
3-Sulfinylpyruvate <=> 3-Sulfino-L-alanine. 3-Sulfino-L-alanine + 2-Oxoglutarate <=> 3-Sulfinylpyruvate + L-Glutamate (R02619, EC 2.6.1.1). Catalysed by aspartate aminotransferase: aatA, AGROH133_12512.
L-Cysteine + [Enzyme]-cysteine <=> [Enzyme]-S-sulfanylcysteine. [Enzyme]-cysteine + L-Cysteine <=> [Enzyme]-S-sulfanylcysteine + L-Alanine (R07460, EC 2.8.1.7). Catalysed by cysteine desulfurase: nifS2 (AGROH133_06913).
Mercaptopyruvate <=> L-Cysteine. L-Cysteine + 2-Oxoglutarate <=> Mercaptopyruvate + Glutamate (R00896, EC 2.6.1.1). Catalysed by aspartate aminotransferase: aatA, AGROH133_12512.
Methylglyoxal <=> Hydroxyacetone. Methylglyoxal + NADH + H+ <=> Hydroxyacetone + NAD+ (R10718, EC 1.1.1.-). Catalysed by methylglyoxal reductase: AGROH133_12365.
Phosphoenolpyruvate <=> Pyruvate. Nucleoside triphosphate + Pyruvate <=> NDP + Phosphoenolpyruvate (R02320, EC 2.7.1.40). Catalysed by pyruvate kinase: AGROH133_12130.
Oxaloacetate <=> L-Aspartate. L-Aspartate + H2O + Oxygen <=> Oxaloacetate + Ammonia + Hydrogen peroxide (R00357, EC 1.4.3.16). Catalysed by L-aspartate oxidase: AGROH133_12922.
Glyoxylate <=> Glycolate. Glycolate + NAD+ <=> Glyoxylate + NADH + H+ (R00717, EC 1.1.1.26). Catalysed by glyoxylate reductase: AGROH133_02907.
2-Oxoglutarate <=> Succinyl-CoA. 2-Oxoglutarate + CoA + NAD+ <=> Succinyl-CoA + CO2 + NADH + H+ (R08549, EC 1.2.1.105). Catalysed by 2-oxoglutarate dehydrogenase E1 component: sucA; dihydrolipoyl dehydrogenase: lpdA; 2-oxoglutarate dehydrogenase E2 component (dihydrolipoamide succinyltransferase): sucB.
D-Glutamate <=> D-Glutamine. D-Glutamine + H2O <=> D-Glutamate + Ammonia (R01579, EC 3.5.1.2). Catalysed by glutaminase: glsA; phosphoribosylformylglycinamidine synthase subunit PurQ / glutaminase: purQ.
Succinate semialdehyde <=> 2,4-Dihydroxyhept-2-enedioate. Succinate semialdehyde + Pyruvate <=> 2,4-Dihydroxyhept-2-enedioate (R01647, EC 4.1.2.52). Catalysed by 4-hydroxy-2-oxoheptanedioate aldolase: AGROH133_05001, AGROH133_14153, AGROH133_14269.
2-Hydroxy-6-oxoocta-2,4,7-trienoate <=> 3-Vinylcatechol. 3-Vinylcatechol + Oxygen <=> 2-Hydroxy-6-oxoocta-2,4,7-trienoate (R05404, EC 1.13.11.2). Catalysed by catechol 2,3-dioxygenase: AGROH133_04479, AGROH133_04703.
2-Methylpropanoyl-CoA <=> 2-Methylprop-2-enoyl-CoA. 2-Methylpropanoyl-CoA + Acceptor <=> 2-Methylprop-2-enoyl-CoA + Reduced acceptor (R02661, EC 1.3.8.1, 1.3.8.7). Catalysed by butyryl-CoA dehydrogenase: AGROH133_11610; acyl-CoA dehydrogenase: acd.
